One subsystem of Lactobacillus sakei subsp. sakei 23K (Tjmoutinho/Lactobacillus), a genome-scale metabolic model of Latilactobacillus sakei subsp. sakei 23K: 54 reactions and 41 genes.
The model file names no subsystems; reactions are grouped by the subsystem or pathway that their identifiers have in BiGG, VMH, KEGG or MetaCyc, so a group may be only a fragment of its pathway.

1. ATP phosphohydrolase (protein-secreting), EC 3.6.1.15, 3.6.1.3, 3.6.1.5
   H2O + ATP → ADP + Phosphate + H+  (cytosol)
   Genes: 314315_._12_._peg_._131 or 314315_._12_._peg_._318

2. guanosine-3',5'-bis(diphosphate) 3'-diphosphohydrolase, EC 3.1.7.2
   H2O + Guanosine 3',5'-bis(diphosphate) → PPi + GDP  (cytosol)
   Genes: 314315_._12_._peg_._714

3. ATP:AMP phosphotransferase, EC 2.7.4.3
   ATP + AMP + H+ ⇌ 2 ADP  (cytosol)
   Genes: 314315_._12_._peg_._1706

4. 2'-Deoxyguanosine 5'-triphosphate:oxydized-thioredoxin 2'-oxidoreductase, EC 1.17.4.2
   GTP + trdrd → H2O + dGTP + trdox  (cytosol)
   Genes: 314315_._12_._peg_._1423

5. ATP:deoxyguanosine 5'-phosphotransferase, EC 2.7.1.113
   ATP + Deoxyguanosine ⇌ ADP + H+ + dGMP  (cytosol)
   Genes: (314315_._12_._peg_._1766 and 314315_._12_._peg_._1766) or 314315_._12_._peg_._1766

6. ATP:(d)GMP phosphotransferase, EC 2.7.4.12, 2.7.4.8
   ATP + H+ + dGMP ⇌ ADP + dGDP  (cytosol)
   Genes: 314315_._12_._peg_._663 or 314315_._12_._peg_._663

7. Adenosine ribohydrolase, EC 3.2.2.1, 3.2.2.7, 3.2.2.8
   H2O + Adenosine ⇌ D-Ribose + Adenine  (cytosol)
   Genes: 314315_._12_._peg_._523

8. Xanthosine ribohydrolase, EC 3.2.2.1, 3.2.2.8
   H2O + Xanthosine ⇌ D-Ribose + XAN  (cytosol)
   Genes: 314315_._12_._peg_._523

9. Inosine ribohydrolase, EC 3.2.2.1, 3.2.2.2, 3.2.2.8
   H2O + Inosine ⇌ D-Ribose + HYXN  (cytosol)
   Genes: 314315_._12_._peg_._523

10. Guanosine ribohydrolase, EC 3.2.2.1, 3.2.2.8
   H2O + Guanosine ⇌ D-Ribose + Guanine  (cytosol)
   Genes: 314315_._12_._peg_._523

11. guanosine:phosphate alpha-D-ribosyltransferase, EC 2.4.2.1, 2.4.2.15
   Phosphate + Guanosine ⇌ Guanine + Ribose 1-phosphate  (cytosol)
   Genes: 314315_._12_._peg_._774

12. GMP:diphosphate 5-phospho-alpha-D-ribosyltransferase, EC 2.4.2.22, 2.4.2.7, 2.4.2.8
   PRPP + Guanine → PPi + H+ + GMP  (cytosol)
   Genes: 314315_._12_._peg_._1565

13. inosine-5'-phosphate:NADP+ oxidoreductase (aminating), EC 1.6.6.8, 1.7.1.7
   NADPH + 2 H+ + GMP → NADP + NH3 + IMP  (cytosol)
   Genes: 314315_._12_._peg_._467

14. IMP:L-aspartate ligase (GDP-forming), EC 6.3.4.4
   GTP + L-Aspartate + IMP → Phosphate + GDP + 2 H+ + Adenylosuccinate  (cytosol)
   Genes: 314315_._12_._peg_._62

15. N6-(1,2-dicarboxyethyl)AMP AMP-lyase (fumarate-forming), EC 4.3.2.2
   Adenylosuccinate ⇌ AMP + Fumarate  (cytosol)
   Genes: (314315_._12_._peg_._1523 or 314315_._12_._peg_._632) or (314315_._12_._peg_._1523 or 314315_._12_._peg_._632)

16. 1-(5'-Phosphoribosyl)-5-amino-4-(N-succinocarboxamide)-imidazole AMP-lyase, EC 4.3.2.2
   SAICAR ⇌ H+ + Fumarate + AICAR  (cytosol)
   Genes: (314315_._12_._peg_._1523 or 314315_._12_._peg_._632) or (314315_._12_._peg_._1523 or 314315_._12_._peg_._632)

17. 10-Formyltetrahydrofolate:5'-phosphoribosyl-5-amino-4-imidazolecarboxamide formyltransferase, EC 2.1.2.3
   10-Formyltetrahydrofolate + AICAR ⇌ Tetrahydrofolate + FAICAR  (cytosol)
   Genes: 314315_._12_._peg_._640 and 314315_._12_._peg_._640

18. 10-Formyltetrahydrofolate:5'-phosphoribosylglycinamide formyltransferase, EC 2.1.2.2
   10-Formyltetrahydrofolate + GAR ⇌ H+ + Tetrahydrofolate + N-Formyl-GAR  (cytosol)
   Genes: 314315_._12_._peg_._639 or 314315_._12_._peg_._639

19. 5'-Phosphoribosylformylglycinamide:L-glutamine amido-ligase (ADP-forming), EC 6.3.5.3
   H2O + ATP + L-Glutamine + N-Formyl-GAR → ADP + Phosphate + L-Glutamate + H+ + 5'-Phosphoribosylformylglycinamidine  (cytosol)
   Genes: 314315_._12_._peg_._634 and 314315_._12_._peg_._635 and 314315_._12_._peg_._636

20. 2-(Formamido)-N1-(5-phosphoribosyl)acetamidine cyclo-ligase (ADP-forming), EC 6.3.3.1
   ATP + 5'-Phosphoribosylformylglycinamidine ⇌ ADP + Phosphate + H+ + AIR  (cytosol)
   Genes: 314315_._12_._peg_._638 or 314315_._12_._peg_._638

21. IMP 1,2-hydrolase (decyclizing), EC 2.1.2.3, 3.5.4.10
   H2O + IMP ⇌ FAICAR  (cytosol)
   Genes: 314315_._12_._peg_._640 and 314315_._12_._peg_._640

22. IMP:NAD+ oxidoreductase, EC 1.1.1.205
   H2O + NAD + IMP ⇌ NADH + H+ + XMP  (cytosol)
   Genes: 314315_._12_._peg_._270

23. Xanthosine-5'-phosphate:L-glutamine amido-ligase (AMP-forming), EC 6.3.5.2
   H2O + ATP + L-Glutamine + XMP → PPi + AMP + L-Glutamate + 3 H+ + GMP  (cytosol)

24. ATP:GMP phosphotransferase, EC 2.7.4.8
   ATP + H+ + GMP ⇌ ADP + GDP  (cytosol)
   Genes: 314315_._12_._peg_._663 or 314315_._12_._peg_._663

25. Deoxyguanosine:orthophosphate ribosyltransferase, EC 2.4.2.1, 2.4.2.4
   Phosphate + Deoxyguanosine ⇌ Guanine + deoxyribose-1-phosphate  (cytosol)
   Genes: 314315_._12_._peg_._774

26. Guanine aminohydrolase, EC 3.5.4.3
   H2O + H+ + Guanine → NH3 + XAN  (cytosol)
   Genes: 314315_._12_._peg_._83

27. XMP:pyrophosphate phosphoribosyltransferase, EC 2.4.2.22, 2.4.2.8
   PRPP + XAN → PPi + H+ + XMP  (cytosol)
   Genes: 314315_._12_._peg_._1565 or 314315_._12_._peg_._1525

28. Xanthosine:orthophosphate ribosyltransferase, EC 2.4.2.-, 2.4.2.1
   Phosphate + Xanthosine ⇌ XAN + Ribose 1-phosphate  (cytosol)
   Genes: 314315_._12_._peg_._774

29. inosine:phosphate alpha-D-ribosyltransferase, EC 2.4.2.1, 2.4.2.15
   Phosphate + Inosine ⇌ HYXN + Ribose 1-phosphate  (cytosol)
   Genes: 314315_._12_._peg_._774

30. IMP:diphosphate phospho-D-ribosyltransferase, EC 2.4.2.8
   PRPP + HYXN → PPi + H+ + IMP  (cytosol)
   Genes: 314315_._12_._peg_._1565

31. Deoxyinosine:orthophosphate ribosyltransferase, EC 2.4.2.1, 2.4.2.4
   Phosphate + Deoxyinosine ⇌ HYXN + deoxyribose-1-phosphate  (cytosol)
   Genes: 314315_._12_._peg_._774

32. Deoxyadenosine:orthophosphate ribosyltransferase, EC 2.4.2.1
   Phosphate + Deoxyadenosine ⇌ Adenine + deoxyribose-1-phosphate  (cytosol)
   Genes: 314315_._12_._peg_._774

33. Adenine aminohydrolase, EC 3.5.4.2
   H2O + H+ + Adenine → NH3 + HYXN  (cytosol)
   Genes: 314315_._12_._peg_._1636 or 314315_._12_._peg_._85

34. AMP:diphosphate phospho-D-ribosyltransferase, EC 2.4.2.7, 2.4.2.8
   PRPP + Adenine → PPi + AMP + H+  (cytosol)
   Genes: 314315_._12_._peg_._1242

35. Adenosine:phosphate alpha-D-ribosyltransferase, EC 2.4.2.1
   Phosphate + Adenosine ⇌ Adenine + Ribose 1-phosphate  (cytosol)
   Genes: 314315_._12_._peg_._774

36. urate-3-ribonucleoside:phosphate D-ribosyltransferase, EC 2.4.2.16
   Phosphate + Urate-3-ribonucleoside ⇌ Urate + Ribose 1-phosphate  (cytosol)
   Genes: 314315_._12_._peg_._778

37. 5-phosphoribosylamine:diphosphate phospho-alpha-D-ribosyltransferase (glutamate-amidating), EC 2.4.2.14
   H2O + L-Glutamine + PRPP → PPi + L-Glutamate + H+ + 5-Phosphoribosylamine  (cytosol)
   Genes: 314315_._12_._peg_._637

38. 5-Phospho-D-ribosylamine:glycine ligase (ADP-forming), EC 6.3.4.13
   ATP + Glycine + 5-Phosphoribosylamine → ADP + Phosphate + H+ + GAR  (cytosol)
   Genes: 314315_._12_._peg_._641

39. 1-(5-Phosphoribosyl)-5-amino-4-carboxyimidazole:L-aspartate ligase (ADP-forming), EC 6.3.2.6
   ATP + L-Aspartate + 5'-Phosphoribosyl-4-carboxy-5-aminoimidazole → ADP + Phosphate + H+ + SAICAR  (cytosol)
   Genes: 314315_._12_._peg_._633 or 314315_._12_._peg_._638

40. ADPribose ribophosphohydrolase, EC 3.6.1.-, 3.6.1.13, 3.6.1.21
   H2O + ADPribose → AMP + 2 H+ + ribose-5-phosphate  (cytosol)
   Genes: 314315_._12_._peg_._751

41. Ureidoglycine aminohydrolase, EC 3.5.3.-, 3.5.3.26
   H2O + Ureidoglycine ⇌ NH3 + Ureidoglycolate  (cytosol)
   Genes: 314315_._12_._peg_._69 or 314315_._12_._peg_._71

42. ATP:deoxyadenosine 5'-phosphotransferase, EC 2.7.1.76
   ATP + Deoxyadenosine ⇌ ADP + H+ + dAMP  (cytosol)
   Genes: 314315_._12_._peg_._1766 and 314315_._12_._peg_._1766

43. ATP:dAMP phosphotransferase, EC 2.7.4.11, 2.7.4.3
   ATP + H+ + dAMP ⇌ ADP + dADP  (cytosol)
   Genes: 314315_._12_._peg_._1706

44. 2'-Deoxyadenosine 5'-diphosphate:oxidized-thioredoxin 2'-oxidoreductase, EC 1.17.4.1
   ADP + trdrd → H2O + dADP + trdox  (cytosol)
   Genes: 314315_._12_._peg_._23 and 314315_._12_._peg_._910 and 314315_._12_._peg_._911

45. ATP:GTP 3'-diphosphotransferase, EC 2.7.6.5
   ATP + GTP ⇌ AMP + 2 H+ + Guanosine 5'-triphosphate,3'-diphosphate  (cytosol)
   Genes: 314315_._12_._peg_._714 or 314315_._12_._peg_._1408

46. ATP:adenosine 5'-phosphotransferase, EC 2.7.1.20, 2.7.1.74
   ATP + Adenosine ⇌ ADP + AMP + H+  (cytosol)
   Genes: 314315_._12_._peg_._1368

47. 2'-Deoxyguanosine 5'-diphosphate:oxidized-thioredoxin 2'-oxidoreductase, EC 1.17.4.1
   GDP + trdrd → H2O + dGDP + trdox  (cytosol)
   Genes: 314315_._12_._peg_._23 and 314315_._12_._peg_._910 and 314315_._12_._peg_._911

48. ATP:carbamate phosphotransferase, EC 2.7.2.2
   ATP + CO2 + NH3 ⇌ ADP + 2 H+ + Carbamoylphosphate  (cytosol)
   Genes: 314315_._12_._peg_._365 or 314315_._12_._peg_._70

49. 5-Hydroxyisourate amidohydrolase, EC 3.5.2.17
   H2O + 5-Hydroxyisourate → H+ + 5-Hydroxy-2-oxo-4-ureido-2,5-dihydro-1H-imidazole-5-carboxylate  (cytosol)
   Genes: 314315_._12_._peg_._923

50. rxn04457
   5-Hydroxy-2-oxo-4-ureido-2,5-dihydro-1H-imidazole-5-carboxylate → CO2 + (R)-Allantoin  (cytosol)

51. Deoxyadenosine aminohydrolase, EC 3.5.4.4
   H2O + H+ + Deoxyadenosine → NH3 + Deoxyinosine  (cytosol)
   Genes: 314315_._12_._peg_._83

52. Adenosine aminohydrolase, EC 3.5.4.4
   H2O + H+ + Adenosine ⇌ NH3 + Inosine  (cytosol)
   Genes: 314315_._12_._peg_._83

53. 2'-Deoxyadenosine 5'-triphosphate:oxydized-thioredoxin 2'-oxidoreductase, EC 1.17.4.2
   ATP + trdrd → H2O + dATP + trdox  (cytosol)
   Genes: 314315_._12_._peg_._1423

54. rxn03323, EC 3.5.3.-
   H2O + 2 H+ + 5-Ureido-4-imidazole carboxylate ⇌ CO2 + NH3 + 5-Amino-4-imidazole carboxylate  (cytosol)
   Genes: 314315_._12_._peg_._69 or 314315_._12_._peg_._71

Subsystem: Purine metabolism